One subsystem of Eggerthella_lenta_DSM11863 (turnbaughlab/2022_Elenta_metabolicReconstructions), a genome-scale metabolic model of Eggerthella lenta: 5 reactions and 8 genes.

- ATP + H+ + propionate → Propinol adenylate + Diphosphate in the cytosol. Propanoate:CoA ligase (AMP-forming) irreversible, encoded by Eggerthella_lenta_DSM11863.CDS.28_CDS or Eggerthella_lenta_DSM11863.CDS.302 or Eggerthella_lenta_DSM11863.CDS.28 or Eggerthella_lenta_DSM11863.CDS.302_CDS.
- Propinol adenylate + CoA ⇌ AMP + H+ + Propanoyl-CoA in the cytosol. Propinol Adenylate:Coa Ligase (AMP-Forming) Ec:6.2.1.17 Ec:6.2.1.1, encoded by Eggerthella_lenta_DSM11863.CDS.302_CDS or Eggerthella_lenta_DSM11863.CDS.302 or Eggerthella_lenta_DSM11863.CDS.28 or Eggerthella_lenta_DSM11863.CDS.28_CDS.
- ATP + D-glycerate → 3-Phospho-D-glycerate + ADP + H+ in the cytosol. ATP:(R)-Glycerate 3-Phosphotransferase Ec:2.7.1.31, encoded by Eggerthella_lenta_DSM11863.CDS.2042 or Eggerthella_lenta_DSM11863.CDS.2042_CDS.
- Isocitrate + NADP+ ⇌ oxalatosuccinate(3-) + H+ + NADPH in the cytosol. Isocitrate:NADP+ Oxidoreductase (Decarboxylating) Ec:1.1.1.42, encoded by Eggerthella_lenta_DSM11863.CDS.520 or Eggerthella_lenta_DSM11863.CDS.520_CDS.
- oxalatosuccinate(3-) + H+ → 2-Oxoglutarate + CO2 in the cytosol. Oxalosuccinate:NADP+ Oxidoreductase (Decarboxylating) Ec:1.1.1.42, encoded by Eggerthella_lenta_DSM11863.CDS.520_CDS or Eggerthella_lenta_DSM11863.CDS.520.

Subsystem: Unassigned